One subsystem of 16bestgem Thalassiosira pseudonana, a genome-scale metabolic model of Thalassiosira pseudonana: 7 reactions and 22 genes.

1. (R)-Mevalonate:NADP+ oxidoreductase (CoA acylating)
   2 NADP+ + CoA + (R)-mevalonate ⇌ 2 H+ + 2 NADPH + (S)-3-hydroxy-3-methylglutaryl-CoA  (cytosol)
   Genes: THAPSDRAFT_33680

2. hydroxymethylglutaryl-coa synthase
   acetoacetyl-CoA + H2O + acetyl-CoA ⇌ CoA + (S)-3-hydroxy-3-methylglutaryl-CoA + H+  (cytosol)
   Genes: (THAPSDRAFT_961) or (THAPSDRAFT_260768) or (THAPSDRAFT_21732) or (THAPSDRAFT_961 and THAPSDRAFT_260768) or (THAPSDRAFT_261045)

3. 3-ketoacyl-coa thiolase
   2 acetyl-CoA ⇌ acetoacetyl-CoA + CoA  (cytosol)
   Genes: (THAPSDRAFT_3627) or (THAPSDRAFT_28651) or (THAPSDRAFT_34809) or (THAPSDRAFT_26365) or (THAPSDRAFT_36742) or (THAPSDRAFT_32037)

4. ATP:(R)-mevalonate 5-phosphotransferase
   (R)-mevalonate + ATP ⇌ H+ + (R)-5-phosphomevalonate + ADP  (cytosol)
   Genes: (THAPSDRAFT_36879) or (THAPSDRAFT_2376)

5. ATP:(R)-5-phosphomevalonate phosphotransferase
   (R)-5-phosphomevalonate + ATP ⇌ (R)-mevalonate diphosphate + ADP  (cytosol)
   Genes: THAPSDRAFT_21866

6. mevalonate disphosphate decarboxylase-like protein
   (R)-mevalonate diphosphate + ATP → 3-methylbut-3-en-1-yl diphosphate + CO2 + ADP + phosphate  (cytosol)
   Genes: (THAPSDRAFT_1166 and THAPSDRAFT_20951 and THAPSDRAFT_24556 and THAPSDRAFT_9364) or (THAPSDRAFT_15226) or (THAPSDRAFT_261531)

7. isopentenyl-dephosphate delta-isomerase-like protein
   3-methylbut-3-en-1-yl diphosphate ⇌ prenyl diphosphate  (cytosol)
   Genes: (THAPSDRAFT_31266) or (THAPSDRAFT_268488 and THAPSDRAFT_31266)

Genes: THAPSDRAFT_33680, THAPSDRAFT_3627, THAPSDRAFT_28651, THAPSDRAFT_34809, THAPSDRAFT_26365, THAPSDRAFT_36742, THAPSDRAFT_32037, THAPSDRAFT_1166, THAPSDRAFT_20951, THAPSDRAFT_24556, THAPSDRAFT_9364, THAPSDRAFT_15226, THAPSDRAFT_261531, THAPSDRAFT_961, THAPSDRAFT_260768, THAPSDRAFT_21732, THAPSDRAFT_261045, THAPSDRAFT_31266, THAPSDRAFT_268488, THAPSDRAFT_36879, THAPSDRAFT_2376, THAPSDRAFT_21866

Subsystem: mevalonate pathway I